One subsystem of AGORA2 Staphylococcus aureus subsp aureus 21202, a genome-scale metabolic model of Staphylococcus aureus subsp aureus 21202, version 2.01: 3 reactions and 1 gene.

reaction | equation | compartment | EC | gene rule | PMID
salicylate,NADH:oxygen oxidoreductase | 4-Hydroxymethylsalicylate + 2 H+ + NADH + O2 → 4-Hydroxymethylcatechol + CO2 + H2O + NAD+ | cytosol | 1.14.13.1 | SA21202_RS06110 | -
salicylate,NADH:oxygen oxidoreductase | 2 H+ + m-Cresotic acid + NADH + O2 → 4-Methylcatechol + CO2 + H2O + NAD+ | cytosol | 1.14.13.1 | SA21202_RS06110 | -
salicylate,NADH:oxygen oxidoreductase | 3-Methylsalicylate + 2 H+ + NADH + O2 → 3-Methylcatechol + CO2 + H2O + NAD+ | cytosol | 1.14.13.1 | SA21202_RS06110 | -

Subsystem: Naphthalene degradation